Pathway: Biosynthesis of nucleotide sugars - Virgibacillus sp. SK37
KEGG pathway vir01250
Organism: Virgibacillus sp. SK37 (Prokaryotes > Bacteria > Bacilli > Virgibacillus)
The steps and any description are KEGG's general ones. This genome's genes are matched to them by orthology.
Class: Pathway map

## UDP-MurNAc biosynthesis, Fru-6P => UDP-MurNAc (module M00995, complete in this genome)
1. D-Fructose 6-phosphate => D-Glucosamine 6-phosphate. L-Glutamine + D-Fructose 6-phosphate <=> L-Glutamate + D-Glucosamine 6-phosphate (R00768, EC 2.6.1.16). Catalysed by glutamine---fructose-6-phosphate transaminase (isomerizing): X953_01315.
2. D-Glucosamine 6-phosphate => alpha-D-Glucosamine 1-phosphate. alpha-D-Glucosamine 1-phosphate <=> D-Glucosamine 6-phosphate (R02060, EC 5.4.2.10). Catalysed by phosphoglucosamine mutase: glmM (X953_01270).
3. alpha-D-Glucosamine 1-phosphate => N-Acetyl-alpha-D-glucosamine 1-phosphate. Acetyl-CoA + alpha-D-Glucosamine 1-phosphate <=> CoA + N-Acetyl-alpha-D-glucosamine 1-phosphate (R05332, EC 2.3.1.157). Catalysed by bifunctional UDP-N-acetylglucosamine pyrophosphorylase / glucosamine-1-phosphate N-acetyltransferase: glmU (X953_00345).
4. N-Acetyl-alpha-D-glucosamine 1-phosphate => UDP-N-acetyl-alpha-D-glucosamine. UTP + N-Acetyl-alpha-D-glucosamine 1-phosphate <=> Diphosphate + UDP-N-acetyl-alpha-D-glucosamine (R00416, EC 2.7.7.23). Catalysed by bifunctional UDP-N-acetylglucosamine pyrophosphorylase / glucosamine-1-phosphate N-acetyltransferase: glmU.
5. UDP-N-acetyl-alpha-D-glucosamine => UDP-N-acetyl-3-(1-carboxyvinyl)-D-glucosamine. Phosphoenolpyruvate + UDP-N-acetyl-alpha-D-glucosamine <=> UDP-N-acetyl-3-(1-carboxyvinyl)-D-glucosamine + Orthophosphate (R00660, EC 2.5.1.7). Catalysed by UDP-N-acetylglucosamine 1-carboxyvinyltransferase: X953_17250, X953_17410.
6. UDP-N-acetyl-3-(1-carboxyvinyl)-D-glucosamine => UDP-N-acetylmuramate. UDP-N-acetylmuramate + NAD+ <=> UDP-N-acetyl-3-(1-carboxyvinyl)-D-glucosamine + NADH + H+ (R03191, EC 1.3.1.98). Catalysed by UDP-N-acetylmuramate dehydrogenase: murB (X953_02665). Alternatively: UDP-N-acetylmuramate + NADP+ <=> UDP-N-acetyl-3-(1-carboxyvinyl)-D-glucosamine + NADPH + H+ (R03192, EC 1.3.1.98). Catalysed by UDP-N-acetylmuramate dehydrogenase: murB.

## UDP-Glc biosynthesis, Glc => UDP-Glc (module M00549, complete in this genome)
1. alpha-D-Glucose => alpha-D-Glucose 6-phosphate. ATP + alpha-D-Glucose <=> ADP + alpha-D-Glucose 6-phosphate (R01786, EC 2.7.1.2). Catalysed by glucokinase: X953_09880, X953_15090, X953_16725.
2. alpha-D-Glucose 6-phosphate => D-Glucose 1-phosphate. D-Glucose 1-phosphate <=> alpha-D-Glucose 6-phosphate (R00959, EC 5.4.2.2). Catalysed by phosphoglucomutase: X953_17650.
3. D-Glucose 1-phosphate => UDP-glucose. UTP + D-Glucose 1-phosphate <=> Diphosphate + UDP-glucose (R00289, EC 2.7.7.9). Catalysed by UTP--glucose-1-phosphate uridylyltransferase: X953_16590.

## UDP-Gal biosynthesis, Gal => UDP-Gal (module M00554, complete in this genome)
1. alpha-D-Galactose => alpha-D-Galactose 1-phosphate. ATP + alpha-D-Galactose <=> ADP + alpha-D-Galactose 1-phosphate (R01092, EC 2.7.1.6). Catalysed by galactokinase: X953_16800.
2. alpha-D-Galactose 1-phosphate => UDP-alpha-D-galactose. UDP-glucose + alpha-D-Galactose 1-phosphate <=> D-Glucose 1-phosphate + UDP-alpha-D-galactose (R00955, EC 2.7.7.12). Catalysed by UDPglucose--hexose-1-phosphate uridylyltransferase: X953_16815.

## dTDP-L-Rha biosynthesis, Glc-1P => dTDP-L-Rha (module M00793, partly present)
1. D-Glucose 1-phosphate => dTDP-glucose. dTTP + D-Glucose 1-phosphate <=> Diphosphate + dTDP-glucose (R02328, EC 2.7.7.24). Catalysed by glucose-1-phosphate thymidylyltransferase: X953_14630.
2. dTDP-glucose => dTDP-4-oxo-6-deoxy-D-glucose. dTDP-glucose <=> dTDP-4-oxo-6-deoxy-D-glucose + H2O (R06513, EC 4.2.1.46). Catalysed by dTDP-glucose 4,6-dehydratase: X953_14635.
3. dTDP-4-oxo-6-deoxy-D-glucose => dTDP-4-dehydro-beta-L-rhamnose. Reaction R06514. No gene is listed for this step.
4. dTDP-4-dehydro-beta-L-rhamnose => dTDP-L-rhamnose. dTDP-L-rhamnose + NADP+ <=> dTDP-4-dehydro-beta-L-rhamnose + NADPH + H+ (R02777, EC 1.1.1.133). Catalysed by dTDP-4-dehydrorhamnose reductase: X953_17600.

## Further reactions
UDP-N-acetyl-alpha-D-glucosamine => UDP-2-acetamido-4-dehydro-2,6-dideoxyglucose. UDP-N-acetyl-alpha-D-glucosamine <=> UDP-2-acetamido-4-dehydro-2,6-dideoxyglucose + H2O (R10266, EC 4.2.1.135). Catalysed by UDP-N-acetylglucosamine 4,6-dehydratase: X953_16595.
D-Fructose 6-phosphate <=> D-Mannose 6-phosphate. D-Mannose 6-phosphate <=> D-Fructose 6-phosphate (R00772, EC 5.3.1.8). Catalysed by mannose-6-phosphate isomerase: X953_16720.
dTDP-4-oxo-6-deoxy-D-glucose => dTDP-4-amino-4,6-dideoxy-D-galactose. dTDP-4-amino-4,6-dideoxy-D-galactose + 2-Oxoglutarate <=> dTDP-4-oxo-6-deoxy-D-glucose + L-Glutamate (R04438, EC 2.6.1.59). Catalysed by dTDP-4-amino-4,6-dideoxygalactose transaminase: X953_14655.
UDP-glucose => UDP-glucuronate. UDP-glucose + H2O + 2 NAD+ <=> UDP-glucuronate + 2 NADH + 2 H+ (R00286, EC 1.1.1.22). Catalysed by UDPglucose 6-dehydrogenase: X953_16515.
UDP-N-acetyl-alpha-D-glucosamine <=> UDP-N-acetyl-D-mannosamine (R00420, EC 5.1.3.14). Catalysed by UDP-N-acetylglucosamine 2-epimerase (non-hydrolysing): X953_17320.
UDP-glucose <=> UDP-alpha-D-galactose (R00291, EC 5.1.3.2). Catalysed by UDP-glucose 4-epimerase: X953_16810.
D-Glucose 1-phosphate => ADP-glucose. ATP + D-Glucose 1-phosphate <=> Diphosphate + ADP-glucose (R00948, EC 2.7.7.27). Catalysed by glucose-1-phosphate adenylyltransferase: glgC (X953_05880), X953_05885.
alpha-D-Glucose 6-phosphate <=> D-Fructose 6-phosphate (R13199, EC 5.3.1.9). Catalysed by glucose-6-phosphate isomerase: pgi (X953_13340).
D-Fructose => D-Fructose 6-phosphate. ATP + D-Fructose <=> ADP + D-Fructose 6-phosphate (R00760, EC 2.7.1.4). Catalysed by fructokinase: X953_18330.

## Modules complete in this genome
UDP-Glc biosynthesis, Glc => UDP-Glc (M00549)
UDP-Gal biosynthesis, Gal => UDP-Gal (M00554)
UDP-GlcNAc biosynthesis, prokaryotes, Fru-6P => UDP-GlcNAc (M00909)
UDP-MurNAc biosynthesis, Fru-6P => UDP-MurNAc (M00995)
